Butanoate metabolism in Staphylococcus aureus M0823
Subsystem of AGORA2 Staphylococcus aureus M0823, a genome-scale metabolic model of Staphylococcus aureus M0823, version 2.01. It holds 5 reactions and 5 genes.

1. acetolactate decarboxylase (ACLDC), EC 4.1.1.5
   (S)-2-Acetolactate + H+ => (R)-Acetoin + CO2  (cytosol)
   Genes: U3K_RS15540 or U3K_RS17450

2. acetoin dehydrogenase complex (ACTNDH), EC 2.3.1.190
   (R)-Acetoin + CoA + NAD+ <=> Acetaldehyde + Acetyl-CoA + H+ + NADH  (cytosol)

3. R R butanediol dehydrogenase (BTDD_RR), EC 1.1.1.4
   R R 2 3 Butanediol + NAD+ <=> (R)-Acetoin + H+ + NADH  (cytosol)
   Genes: U3K_RS04675

4. acyl-CoA dehydrogenase (butanoyl-CoA) (ACOAD1), EC 1.3.8.1
   crotonoyl-CoA(4-) + H+ + NADH <=> Butanoyl-CoA + NAD+  (cytosol)
   Genes: U3K_RS15905 or U3K_RS04915

5. acyl-CoA dehydrogenase (hexanoyl-CoA) (ACOAD2), EC 1.3.8.1
   H+ + trans-Hex-2-enoyl-CoA + NADH <=> Hexanoyl-CoA (n-C6:0CoA) + NAD+  (cytosol)
   Genes: U3K_RS04915 or U3K_RS15905

Genes: U3K_RS15540, U3K_RS17450, U3K_RS15905, U3K_RS04915, U3K_RS04675